One subsystem of iML1515_trimmed_glc (PhysiCelldFBA/dfba_sbml_models), a genome-scale metabolic model of Escherichia coli str. K-12 substr. MG1655: 38 reactions and 40 genes.
The model file names no subsystems; reactions are grouped by the subsystem or pathway that their identifiers have in BiGG, VMH, KEGG or MetaCyc, so a group may be only a fragment of its pathway.

reaction | equation | compartment | EC | gene rule | PMID
D-alanine-D-alanine dipeptidase | D-Alanyl-D-alanine + H2O => 2 D-Alanine | cytosol | 3.4.13.22 | ddpX [b1488] | -
Murein D,D-endopeptidase (murein5px4p) (periplasm) | H2O + Two disacharide linked murein units, pentapeptide crosslinked tetrapeptide (A2pm->D-ala) (middle of chain) => Two linked disacharide pentapeptide and tetrapeptide murein units (uncrosslinked, middle of chain) | periplasm | - | dacB [b3182] or mepA [b2328] or pbpG [b2134] or mepS [b2175] or ampH [b0376] or mepH [b1655] or mepM [b1856] | -
Murein D,D-endopeptidase (murein4px4px4p) (periplasm) | H2O + Three disacharide linked murein units (tetrapeptide crosslinked tetrapeptide (A2pm->D-ala) & tetrapeptide corsslinked tetrapeptide (A2pm->D-ala)) (middle of chain) => Three disacharide linked murein units (tetrapeptide crosslinked tetrapeptide (A2pm->D-ala), one uncrosslinked tetrapaptide) (middle of chain) | periplasm | - | dacB [b3182] or mepA [b2328] or pbpG [b2134] or ampH [b0376] or mepS [b2175] or mepH [b1655] or mepM [b1856] | -
Murein lytic transglycosylase (murein4px4p4p) (periplasm) | Three disacharide linked murein units (tetrapeptide crosslinked tetrapeptide (A2pm->D-ala), one uncrosslinked tetrapaptide) (middle of chain) => N-Acetyl-D-glucosamine(anhydrous)N-Acetylmuramyl-tetrapeptide + Two disacharide linked murein units, tetrapeptide corsslinked tetrapeptide (A2pm->D-ala) (middle of chain) | periplasm | - | slt [b4392] or mltA [b2813] or mltB [b2701] or emtA [b1193] or mltC [b2963] or mltF [b2558] or mltD [b0211] or mltG [b1097] | -
GlcNAc-anhMurNAc tetrapeptide transport in via proton symport (periplasm) | N-Acetyl-D-glucosamine(anhydrous)N-Acetylmuramyl-tetrapeptide [periplasm] + H+ [periplasm] => N-Acetyl-D-glucosamine(anhydrous)N-Acetylmuramyl-tetrapeptide [cytosol] + H+ [cytosol] | several | - | ampG [b0433] | -
N-Acetyl-D-glucosamine(anhydrous)N-Acetylmuramyl-tetrapeptide amidase | N-Acetyl-D-glucosamine(anhydrous)N-Acetylmuramyl-tetrapeptide + H2O => L-alanine-D-glutamate-meso-2,6-diaminoheptanedioate-D-alanine + N-Acetyl-D-glucosamine(anhydrous)N-Acetylmuramic acid | cytosol | - | ampD [b0110] | -
Tetrapeptide L,D-carboxypeptidase | L-alanine-D-glutamate-meso-2,6-diaminoheptanedioate-D-alanine + H2O => L-alanine-D-glutamate-meso-2,6-diaminoheptanedioate + D-Alanine | cytosol | - | ldcA [b1192] | -
L-alanyl-gamma-D-glutamyl-meso-diaminopimelate hydrolase | L-alanine-D-glutamate-meso-2,6-diaminoheptanedioate + H2O => Meso-2,6-Diaminoheptanedioate + L-alanine-D-glutamate | cytosol | - | mpaA [b1326] | -
L-alanyl-gamma-glutamate epimerase | L-alanine-D-glutamate => L-alanine-L-glutamate | cytosol | 5.1.1.20 | ycjG [b1325] | -
L-alanyl-gamma-L-glutamate peptidase | L-alanine-L-glutamate + H2O => L-Alanine + L-Glutamate | cytosol | 3.4.13.18 | pepD [b0237] | -
UDP-N-acetylmuramate:L-alanyl-gamma-D-glutamyl-meso-diaminopimelate ligase | L-alanine-D-glutamate-meso-2,6-diaminoheptanedioate + ATP + UDP-N-acetylmuramate => ADP + H+ + Phosphate + UDP-N-acetylmuramoyl-L-alanyl-D-gamma-glutamyl-meso-2,6-diaminopimelate | cytosol | - | mpl [b4233] | -
UDP-N-acetylmuramate:L-alanyl-gamma-D-glutamyl-meso-diaminopimelate-D-alanine ligase | L-alanine-D-glutamate-meso-2,6-diaminoheptanedioate-D-alanine + ATP + UDP-N-acetylmuramate => ADP + H+ + Phosphate + UDP-N-acetylmuramoyl-L-alanyl-D-gamma-glutamyl-meso-2,6-diaminopimelate-D-alanine | cytosol | - | mpl [b4233] | -
UDP-N-acetylmuramoyl-L-alanyl-D-gamma-glutamyl-meso-2,6-diaminopimelate-D-alanine L,D-carboxypeptidase | H2O + UDP-N-acetylmuramoyl-L-alanyl-D-gamma-glutamyl-meso-2,6-diaminopimelate-D-alanine => D-Alanine + UDP-N-acetylmuramoyl-L-alanyl-D-gamma-glutamyl-meso-2,6-diaminopimelate | cytosol | - | ldcA [b1192] | -
N-Acetyl-D-glucosamine(anhydrous)N-Acetylmuramyl beta -1,4-N-acetylglucosaminidase | N-Acetyl-D-glucosamine(anhydrous)N-Acetylmuramic acid + H2O => N-Acetyl-D-glucosamine + 1,6-anhydrous-N-Acetylmuramate | cytosol | - | nagZ [b1107] | -
N-acetylglucosamine kinase | N-Acetyl-D-glucosamine + ATP => N-Acetyl-D-glucosamine 6-phosphate + ADP + H+ | cytosol | 2.7.1.59 | nagK [b1119] | -
1,6-anhydrous-N-Acetylmuramate kinase | 1,6-anhydrous-N-Acetylmuramate + ATP + H2O => N-acetylmuramate 6-phosphate + ADP + H+ | cytosol | - | anmK [b1640] | -
N-Acetyl-D-glucosamine(anhydrous)N-Acetylmuramyl-tetrapeptide L,D-carboxypeptidase | N-Acetyl-D-glucosamine(anhydrous)N-Acetylmuramyl-tetrapeptide + H2O => D-Alanine + N-Acetyl-D-glucosamine(anhydrous)N-Acetylmuramyl-tripeptide | cytosol | - | ldcA [b1192] | -
N-Acetyl-D-glucosamine(anhydrous)N-Acetylmuramyl-tripeptide amidase | N-Acetyl-D-glucosamine(anhydrous)N-Acetylmuramyl-tripeptide + H2O => L-alanine-D-glutamate-meso-2,6-diaminoheptanedioate + N-Acetyl-D-glucosamine(anhydrous)N-Acetylmuramic acid | cytosol | - | ampD [b0110] | -
N-Acetyl-D-glucosamine(anhydrous)N-Acetylmuramyl-tripeptide beta -1,4-N-acetylglucosaminidase | N-Acetyl-D-glucosamine(anhydrous)N-Acetylmuramyl-tripeptide + H2O => N-Acetyl-D-glucosamine + 1,6-anhydrous-N-Acetylmuramyl-tripeptide | cytosol | - | nagZ [b1107] | -
Anhydrous-N-Acetylmuramyl-tripeptide amidase | 1,6-anhydrous-N-Acetylmuramyl-tripeptide + H2O => L-alanine-D-glutamate-meso-2,6-diaminoheptanedioate + 1,6-anhydrous-N-Acetylmuramate | cytosol | - | ampD [b0110] | -
N-Acetyl-D-glucosamine(anhydrous)N-Acetylmuramyl-tetrapeptide beta -1,4-N-acetylglucosaminidase | N-Acetyl-D-glucosamine(anhydrous)N-Acetylmuramyl-tetrapeptide + H2O => N-Acetyl-D-glucosamine + 1,6-anhydrous-N-Acetylmuramyl-tetrapeptide | cytosol | - | nagZ [b1107] | -
Anhydrous-N-Acetylmuramyl-tetrapeptide L,D-carboxypeptidase | 1,6-anhydrous-N-Acetylmuramyl-tetrapeptide + H2O => D-Alanine + 1,6-anhydrous-N-Acetylmuramyl-tripeptide | cytosol | - | ldcA [b1192] | -
Anhydrous-N-Acetylmuramyl-tetrapeptide amidase | 1,6-anhydrous-N-Acetylmuramyl-tetrapeptide + H2O => L-alanine-D-glutamate-meso-2,6-diaminoheptanedioate-D-alanine + 1,6-anhydrous-N-Acetylmuramate | cytosol | - | ampD [b0110] | -
N-Acetyl-D-glucosamine(anhydrous)N-Acetylmuramyl-tetrapeptide amidase (periplasm) | N-Acetyl-D-glucosamine(anhydrous)N-Acetylmuramyl-tetrapeptide + H2O => L-alanine-D-glutamate-meso-2,6-diaminoheptanedioate-D-alanine + N-Acetyl-D-glucosamine(anhydrous)N-Acetylmuramic acid | periplasm | - | amiC [b2817] or amiB [b4169] or amiA [b2435] or amiD [b0867] | -
Tetrapeptide (LalaDgluMdapDala) transport via ABC system (periplasm) | L-alanine-D-glutamate-meso-2,6-diaminoheptanedioate-D-alanine [periplasm] + ATP [cytosol] + H2O [cytosol] => L-alanine-D-glutamate-meso-2,6-diaminoheptanedioate-D-alanine [cytosol] + ADP [cytosol] + H+ [cytosol] + Phosphate [cytosol] | several | - | (oppA [b1243] and oppF [b1247] and oppB [b1244] and oppC [b1245] and oppD [b1246]) or (yejA [b2177] and yejF [b2180] and yejB [b2178] and yejE [b2179]) | -
Tetrapeptide L,D-carboxypeptidase (periplasm) | L-alanine-D-glutamate-meso-2,6-diaminoheptanedioate-D-alanine + H2O => L-alanine-D-glutamate-meso-2,6-diaminoheptanedioate + D-Alanine | periplasm | - | mepS [b2175] | -
Tripeptide (LalaDgluMdap) transport via ABC system (periplasm) | L-alanine-D-glutamate-meso-2,6-diaminoheptanedioate [periplasm] + ATP [cytosol] + H2O [cytosol] => L-alanine-D-glutamate-meso-2,6-diaminoheptanedioate [cytosol] + ADP [cytosol] + H+ [cytosol] + Phosphate [cytosol] | several | - | (oppC [b1245] and oppF [b1247] and oppB [b1244] and mppA [b1329] and oppD [b1246]) or (yejA [b2177] and yejF [b2180] and yejB [b2178] and yejE [b2179]) or (oppC [b1245] and oppF [b1247] and oppD [b1246] and oppB [b1244] and oppA [b1243]) | -
GlcNAc-anhMurNAc transport in via proton symport (periplasm) | N-Acetyl-D-glucosamine(anhydrous)N-Acetylmuramic acid [periplasm] + H+ [periplasm] => N-Acetyl-D-glucosamine(anhydrous)N-Acetylmuramic acid [cytosol] + H+ [cytosol] | several | - | ampG [b0433] | -
N-Acetyl-D-glucosamine(anhydrous)N-Acetylmuramyl-tetrapeptide L,D-carboxypeptidase (periplasmic) | N-Acetyl-D-glucosamine(anhydrous)N-Acetylmuramyl-tetrapeptide + H2O => D-Alanine + N-Acetyl-D-glucosamine(anhydrous)N-Acetylmuramyl-tripeptide | periplasm | - | mepS [b2175] | -
GlcNAc-anhMurNAc tripeptide transport in via proton symport (periplasm) | N-Acetyl-D-glucosamine(anhydrous)N-Acetylmuramyl-tripeptide [periplasm] + H+ [periplasm] => N-Acetyl-D-glucosamine(anhydrous)N-Acetylmuramyl-tripeptide [cytosol] + H+ [cytosol] | several | - | ampG [b0433] | -
N-Acetyl-D-glucosamine(anhydrous)N-Acetylmuramyl-tripeptide amidase (periplasm) | N-Acetyl-D-glucosamine(anhydrous)N-Acetylmuramyl-tripeptide + H2O => L-alanine-D-glutamate-meso-2,6-diaminoheptanedioate + N-Acetyl-D-glucosamine(anhydrous)N-Acetylmuramic acid | periplasm | - | amiB [b4169] or amiA [b2435] or amiC [b2817] or amiD [b0867] | -
Murein D,D-endopeptidase (murein4px4p) (periplasm) | H2O + Two disacharide linked murein units, tetrapeptide corsslinked tetrapeptide (A2pm->D-ala) (middle of chain) => Two linked disacharide tetrapeptide murein units (uncrosslinked, middle of chain) | periplasm | - | dacB [b3182] or mepA [b2328] or pbpG [b2134] or mepH [b1655] or mepM [b1856] or mepS [b2175] or ampH [b0376] | -
Murein lytic transglycosylase (murein4p4p) (periplasm) | Two linked disacharide tetrapeptide murein units (uncrosslinked, middle of chain) => 2 N-Acetyl-D-glucosamine(anhydrous)N-Acetylmuramyl-tetrapeptide | periplasm | - | mltC [b2963] or slt [b4392] or mltA [b2813] or mltB [b2701] or emtA [b1193] or mltF [b2558] or mltD [b0211] or mltG [b1097] | -
Murein D,D-endopeptidase (murein3px4p) (periplasm) | H2O + Two disacharide linked murein units, tripeptide crosslinked tetrapeptide (A2pm->D-ala) (middle of chain) => Two linked disacharide tetrapeptide and tripeptide murein units (uncrosslinked, middle of chain) | periplasm | - | dacB [b3182] or mepA [b2328] or pbpG [b2134] or mepH [b1655] or mepM [b1856] or mepS [b2175] or ampH [b0376] | -
Murein lytic transglycosylase (murein4p3p) (periplasm) | Two linked disacharide tetrapeptide and tripeptide murein units (uncrosslinked, middle of chain) => N-Acetyl-D-glucosamine(anhydrous)N-Acetylmuramyl-tripeptide + N-Acetyl-D-glucosamine(anhydrous)N-Acetylmuramyl-tetrapeptide | periplasm | - | mltC [b2963] or slt [b4392] or mltA [b2813] or mltB [b2701] or emtA [b1193] or mltF [b2558] or mltD [b0211] or mltG [b1097] | -
Murein L,D-endopeptidase (murein3px3p) (periplasm) | H2O + Two disacharide linked murein units, tripeptide crosslinked tripeptide (A2pm->A2pm) (middle of chain) => Two linked disacharide tripeptide murein units (uncrosslinked, middle of chain) | periplasm | - | mepA [b2328] | -
Murein lytic transglycosylase (murein3p3p) (periplasm) | Two linked disacharide tripeptide murein units (uncrosslinked, middle of chain) => 2 N-Acetyl-D-glucosamine(anhydrous)N-Acetylmuramyl-tripeptide | periplasm | - | slt [b4392] or mltA [b2813] or mltB [b2701] or emtA [b1193] or mltC [b2963] or mltF [b2558] or mltD [b0211] or mltG [b1097] | -
Murein L,D-endopeptidase (murein5px3p) (periplasm) | H2O + Two disacharide linked murein units, pentapeptide corsslinked tripeptide (A2pm->A2pm) (middle of chain) => Two linked disacharide pentapeptide and tripeptide murein units (uncrosslinked, middle of chain) | periplasm | - | mepA [b2328] | -

Subsystem: Murein Recycling